PlantCoreMetabolism v2.0.0 (ljs1002/A-role-for-fermentation-in-aerobic-conditions-as-revealed-by-computational-analysis): sucrosedegradationIII
Organism: an organism or community that the file does not name
9 reactions.

1. 3.2.1.48-RXN:NIL, EC 3.2.1.26
   Sucrose + H2O -> FRU + beta-D-Glucose  (vacuole)

2. PHOSPHOGLUCMUT-RXN:|Phosphoglucomutase|, EC 5.4.2.2
   GLC-1-P <-> GLC-6-P  (plastid)

3. PGLUCISOM-RXN:Glucose-6-phosphate isomerase, EC 5.3.1.9
   GLC-6-P <-> FRUCTOSE-6P  (plastid)

4. 3.2.1.48-RXN:NIL, EC 3.2.1.26
   Sucrose + H2O -> FRU + beta-D-Glucose  (cytoplasm)

5. FRUCTOKINASE-RXN:Fructokinase, EC 2.7.1.4
   0.65 ATP + 0.35 aATP + FRU -> 0.85 H+ + 0.5 ADP + FRUCTOSE-6P + 0.5 aADP  (cytoplasm)

6. PGLUCISOM-RXN:Glucose-6-phosphate isomerase, EC 5.3.1.9
   GLC-6-P <-> FRUCTOSE-6P  (cytoplasm)

7. PHOSPHOGLUCMUT-RXN:|Phosphoglucomutase|, EC 5.4.2.2
   GLC-1-P <-> GLC-6-P  (cytoplasm)

8. GLUC1PURIDYLTRANS-RXN:UTP--glucose-1-phosphate uridylyltransferase, EC 2.7.7.9
   0.5 UTP + GLC-1-P + 0.5 aUTP <-> 0.35 aPPI + 0.65 PPi + 0.15 H+ + UDP_GLUCOSE  (cytoplasm)

9. SUCROSE-SYNTHASE-RXN:Sucrose synthase, EC 2.4.1.13
   0.5 aUDP + Sucrose + 0.5 UDP -> UDP_GLUCOSE + FRU + 0.5 H+  (cytoplasm)